Nucleotide interconversion in Enterococcus faecium E1321
Subsystem of AGORA2 Enterococcus faecium E1321, a genome-scale metabolic model of Enterococcus faecium E1321, version 2.01. It holds 58 reactions and 32 genes.

reaction | equation | compartment | EC | gene rule | PMID
ADK1: Adenylate Kinase | AMP + ATP <-> 2 ADP | cytosol | 2.7.4.3 | 1138930.3.1428_17.peg | -
ADK3: Adentylate Kinase (GTP) | AMP + GTP <-> ADP + GDP | cytosol | 2.7.4.10, 2.7.4.4 | 1138930.3.1428_17.peg | -
ADNCYC: Adenylate Cyclase | ATP -> 3,5-cyclic AMP(1-) + Diphosphate | cytosol | 4.6.1.1 | OM1_RS15050 or OM1_RS15050 | -
ADPRDP: ADPribose Diphosphatase | ADPribose + H2O -> AMP + 2 H+ + alpha-D-Ribose 5-phosphate | cytosol | 3.6.1.13 | OM1_RS12290 | -
BPNT: 3, 5-Bisphosphate Nucleotidase | H2O + adenosine 3,5-bismonophosphate(4-) -> AMP + phosphate | cytosol | 3.1.3.7, 3.1.3.97 | - | -
CYTDK1: ATPcytidine 5-Phosphotransferase | ATP + Cytidine -> ADP + CMP + H+ | cytosol | 2.7.1.213, 2.7.1.48 | OM1_RS13140 | -
CYTDK2: cytidine kinase (GTP) | Cytidine + GTP -> CMP + GDP + H+ | cytosol | 2.7.1.213, 2.7.1.48 | OM1_RS13140 | -
CYTK1: Cytidylate Kinase (CMP) | ATP + CMP <-> ADP + CDP | cytosol | 2.7.4.14, 2.7.4.25 | OM1_RS06520 | -
ADK5: adenylate kinase (CTP) | AMP + CTP <-> ADP + CDP | cytosol | - | 1138930.3.1428_17.peg | -
NDPK3: Nucleoside-Diphosphate Kinase (ATP:CDP) | ATP + CDP <-> ADP + CTP | cytosol | 2.7.4.6 | OM1_RS11965 | -
RNTR3: ribonucleoside-triphosphate reductase (CTP) | CTP + Reduced thioredoxin -> dCTP + H2O + Oxidized thioredoxin | cytosol | 1.17.4.2 | OM1_RS16885 | -
ADK8: adenylate kinase (dCTP) | AMP + dCTP <-> ADP + dCDP | cytosol | - | 1138930.3.1428_17.peg | -
CYTK2: Cytidylate Kinase (dCMP) | ATP + dCMP <-> ADP + dCDP | cytosol | 2.7.4.13, 2.7.4.14, 2.7.4.25 | OM1_RS06520 | -
NDPK7: Nucleoside-Diphosphate Kinase (ATP:dCDP) | ATP + dCDP <-> ADP + dCTP | cytosol | 2.7.4.6 | OM1_RS11965 | -
RNDR3: Ribonucleoside-Diphosphate Reductase (CDP) | CDP + Reduced thioredoxin -> dCDP + H2O + Oxidized thioredoxin | cytosol | 1.17.4.1 | OM1_RS14865 and OM1_RS14860 and OM1_RS11875 | -
DADNK: Deoxyadenosine Kinase | ATP + 2-deoxyadenosine -> ADP + dAMP(2-) + H+ | cytosol | 2.7.1.145, 2.7.1.74, 2.7.1.76 | (OM1_RS12010 or OM1_RS12875 or OM1_RS17780) and (OM1_RS17780 or OM1_RS12875 or OM1_RS12010) | -
r0345: ATP:AMP Phosphotransferase Ec:2.7.4.11 | ATP + dAMP(2-) <-> ADP + dADP | cytosol | 2.7.4.11 | OM1_RS13585 | -
ADK7: adenylate kinase (dATP) | AMP + dATP <-> ADP + dADP | cytosol | - | 1138930.3.1428_17.peg | -
GK2: guanylate kinase (GMPdATP) | dATP + GMP <-> dADP + GDP | cytosol | 2.7.4.8 | OM1_RS08055 or OM1_RS16305 | -
NDPK8: Nucleoside-Diphosphate Kinase (ATP:dADP) | ATP + dADP <-> ADP + dATP | cytosol | 2.7.4.6 | OM1_RS11965 | -
DURIK1: Deoxyuridine Kinase (ATP:Deoxyuridine) | ATP + Deoxyuridine -> ADP + dUMP + H+ | cytosol | 2.7.1.145, 2.7.1.21 | OM1_RS14475 | -
TMDS: Thymidylate Synthase | dUMP + 5,10-Methylenetetrahydrofolate -> 7,8-Dihydrofolate + dTMP | cytosol | 2.1.1.45 | 1138930.3.113_20.peg | -
DTMPK: DTMP Kinase | ATP + dTMP -> ADP + dTDP | cytosol | 2.7.4.12, 2.7.4.13, 2.7.4.9 | OM1_RS16845 | -
ADK10: adenylate kinase (dTTP) | AMP + dTTP <-> ADP + dTDP | cytosol | - | 1138930.3.1428_17.peg | -
NDPK4: Nucleoside-Diphosphate Kinase (ATP:dTDP) | ATP + dTDP <-> ADP + dTTP | cytosol | 2.7.4.6 | OM1_RS11965 | -
DURIPP: Deoxyuridine Phosphorylase | Deoxyuridine + phosphate <-> 2-Deoxy-D-ribose 1-phosphate + uracil | cytosol | 2.4.2.1, 2.4.2.2, 2.4.2.3, 2.4.2.4 | (OM1_RS13735 or OM1_RS13740) or OM1_RS13780 | -
NDPK1: Nucleoside-Diphosphate Kinase (ATP:GDP) | ATP + GDP <-> ADP + GTP | cytosol | 2.7.4.6 | OM1_RS11965 | -
NDPK2: Nucleoside-Diphosphate Kinase (ATP:UDP) | ATP + UDP <-> ADP + UTP | cytosol | 2.7.4.6 | 1138930.3.1096_16.peg | -
CTPS1: CTP Synthase (NH3) | ATP + Ammonium + UTP -> ADP + CTP + 2 H+ + phosphate | cytosol | 6.3.4.2 | OM1_RS16750 | -
CYTDK4: UTPcytidine 5-phosphotransferase | Cytidine + UTP -> CMP + H+ + UDP | cytosol | 2.7.1.48 | OM1_RS13140 | -
RNTR4: ribonucleoside-triphosphate reductase (UTP) | Reduced thioredoxin + UTP -> dUTP + H2O + Oxidized thioredoxin | cytosol | 1.17.4.2 | OM1_RS16885 | -
ADK11: adenylate kinase (dUTP) | AMP + dUTP <-> ADP + dUDP | cytosol | - | 1138930.3.1428_17.peg | -
NDPK6: Nucleoside-Diphosphate Kinase (ATP:dUDP) | ATP + dUDP <-> ADP + dUTP | cytosol | 2.7.4.6 | OM1_RS11965 | -
UTPATPT: Uridine triphosphate:AMP phosphotransferase | AMP + UTP <-> ADP + UDP | cytosol | 2.7.4.10 | 1138930.3.1428_17.peg | -
PUNP1: Purine-Nucleoside Phosphorylase (Adenosine) | Adenosine + phosphate <-> Adenine + alpha-D-Ribose 1-phosphate | cytosol | 2.4.2.1 | OM1_RS13735 or OM1_RS13740 | -
ADD: adenine deaminase | Adenine + H2O + H+ -> Hypoxanthine + Ammonium | cytosol | 3.5.4.2 | OM1_RS15250 | -
PUNP7: Purine-Nucleoside Phosphorylase (Xanthosine) | phosphate + xanthosine <-> alpha-D-Ribose 1-phosphate + Xanthine | cytosol | 2.4.2.-, 2.4.2.1 | OM1_RS13740 or OM1_RS13735 | -
RNDR1: Ribonucleoside-Diphosphate Reductase (ADP) | ADP + Reduced thioredoxin -> dADP + H2O + Oxidized thioredoxin | cytosol | 1.17.4.1 | OM1_RS14865 and OM1_RS14860 and OM1_RS11875 | -
RNDR2: Ribonucleoside-Diphosphate Reductase (GDP) | GDP + Reduced thioredoxin -> dGDP + H2O + Oxidized thioredoxin | cytosol | 1.17.4.1 | OM1_RS14865 and OM1_RS11875 and OM1_RS14860 | -
ADK9: adenylate kinase (dGTP) | AMP + dGTP <-> ADP + dGDP | cytosol | - | 1138930.3.1428_17.peg | -
DGK1: Deoxyguanylate Kinase (dGMP:ATP) | ATP + dGMP <-> ADP + dGDP | cytosol | 2.7.4.12, 2.7.4.13, 2.7.4.8 | OM1_RS16305 or OM1_RS08055 | -
NDPK5: Nucleoside-Diphosphate Kinase (ATP:dGDP) | ATP + dGDP <-> ADP + dGTP | cytosol | 2.7.4.6 | OM1_RS11965 | -
NTPTP1: Nucleoside triphosphate tripolyhydrolase | dGTP + H2O -> Deoxyguanosine + triphosphate(5-) | cytosol | 3.1.5.1 | OM1_RS11365 | -
r0456: ATP:Deoxyguanosine 5-Phosphotransferase | ATP + Deoxyguanosine -> ADP + dGMP + H+ | cytosol | 2.7.1.113 | (OM1_RS17780 or OM1_RS12875 or OM1_RS12010) and (OM1_RS12875 or OM1_RS17780 or OM1_RS12010) | -
ADK2: adenylate kinase (Inorganic triphosphate) | AMP + triphosphate(5-) <-> ADP + Diphosphate | cytosol | 2.7.4.3 | OM1_RS13585 | -
RNDR4: Ribonucleoside-Diphosphate Reductase (UDP) | Reduced thioredoxin + UDP -> dUDP + H2O + Oxidized thioredoxin | cytosol | 1.17.4.1 | OM1_RS14860 and OM1_RS11875 and OM1_RS14865 | -
RNTR1: ribonucleoside-triphosphate reductase (ATP) | ATP + Reduced thioredoxin -> dATP + H2O + Oxidized thioredoxin | cytosol | 1.17.4.2 | OM1_RS16885 | -
RNTR2: ribonucleoside-triphosphate reductase (GTP) | GTP + Reduced thioredoxin -> dGTP + H2O + Oxidized thioredoxin | cytosol | 1.17.4.2 | OM1_RS16885 | -
SADT: Sulfate Adenylyltransferase | ATP + H+ + sulfate -> 5-adenylyl sulfate(2-) + Diphosphate | cytosol | 2.7.7.4 | 1138930.3.1896_11.peg | -
TMDK1: Thymidine Kinase (ATP:Thymidine) | ATP + Thymidine -> ADP + dTMP + H+ | cytosol | 2.7.1.145, 2.7.1.21 | OM1_RS14475 | -
URIDK1: uridylate kinase (UMP) | ATP + UMP -> ADP + UDP | cytosol | 2.7.4.22 | 1138930.3.675_15.peg | -
ADSS: Adenylosuccinate Synthase | L-aspartate + GTP + IMP -> N6-(1,2-Dicarboxyethyl)-AMP + GDP + 2 H+ + phosphate | cytosol | 6.3.4.4 | 1138930.3.1496.peg | -
CYTDK3: ITPcytidine 5-phosphotransferase | Cytidine + ITP(3-) -> CMP + H+ + IDP(3-) | cytosol | 2.7.4.14 | OM1_RS06520 | -
NDPK9: Nucleoside-Diphosphate Kinase (ATP:IDP) | ATP + IDP(3-) <-> ADP + ITP(3-) | cytosol | 2.7.4.6 | OM1_RS11965 | -
GK1: Guanylate Kinase (GMP:ATP) | ATP + GMP <-> ADP + GDP | cytosol | 2.7.4.8 | OM1_RS16305 or OM1_RS08055 | -
GMPR: GMP Reductase | GMP + 2 H+ + NADPH -> IMP + NADP+ + Ammonium | cytosol | 1.7.1.7 | 1138930.3.212.peg | -
IMPD: IMP Dehydrogenase | H2O + IMP + NAD+ -> H+ + NADH + Xanthosine 5-phosphate | cytosol | 1.1.1.205 | 1138930.3.1473_19.peg | -
GMPS2: GMP Synthase | ATP + L-glutamine + H2O + Xanthosine 5-phosphate -> AMP + L-glutamate + GMP + 2 H+ + Diphosphate | cytosol | 6.3.5.2 | 1138930.3.1522_17.peg | -

Genes: OM1_RS15250, 1138930.3.1428_17.peg, OM1_RS13585, OM1_RS15050, OM1_RS12290, 1138930.3.1496.peg, OM1_RS16750, OM1_RS13140, OM1_RS06520, OM1_RS12010, OM1_RS12875, OM1_RS17780, OM1_RS16305, OM1_RS08055, OM1_RS16845, OM1_RS14475, OM1_RS13735, OM1_RS13740, OM1_RS13780, 1138930.3.212.peg, 1138930.3.1522_17.peg, 1138930.3.1473_19.peg, OM1_RS11965, 1138930.3.1096_16.peg, OM1_RS11365, OM1_RS14865, OM1_RS14860, OM1_RS11875, OM1_RS16885, 1138930.3.1896_11.peg, 1138930.3.113_20.peg, 1138930.3.675_15.peg